One subsystem of Gut microbiome atlas model msp_0347, a genome-scale metabolic model of Clostridium paraputrificum (metagenomic species pangenome msp_0347): 14 reactions.
The model file names no subsystems; reactions are grouped by the subsystem or pathway that their identifiers have in BiGG, VMH, KEGG or MetaCyc, so a group may be only a fragment of its pathway.

1. Glycerol:NAD+ oxidoreductase, EC 1.1.1.1, 1.1.1.2, 1.1.1.21, 1.1.1.72
   NADH + H+ + D-Glyceraldehyde => NAD + Glycerol  (cytosol)

2. ATP:glycerol 3-phosphotransferase, EC 2.7.1.30
   ATP + Glycerol => ADP + Glycerol-3-phosphate  (cytosol)

3. acyl-CoA:sn-glycerol-3-phosphate 1-O-acyltransferase, EC 2.3.1.15
   Glycerol-3-phosphate + Acyl-CoA => CoA + 1-Acyl-sn-glycerol 3-phosphate  (cytosol)

4. 1-acylglycerol-3-phosphate O-acyltransferase, EC 2.3.1.51
   1-Acyl-sn-glycerol 3-phosphate + Acyl-CoA => CoA + 1,2-diacyl-sn-glycerol 3-phosphate  (cytosol)

5. Glycerol:NADP+ oxidoreductase, EC 1.1.1.1, 1.1.1.2, 1.1.1.21, 1.1.1.72
   NADPH + H+ + D-Glyceraldehyde => NADP + Glycerol  (cytosol)

6. D-Glyceraldehyde:NAD+ oxidoreductase, EC 1.2.1.3
   H2O + NAD + D-Glyceraldehyde => NADH + 2 H+ + Glycerate  (cytosol)

7. Digalactosyl-diacylglycerol galactohydrolase, EC 3.2.1.22
   H2O + DGDG => Galactose + MGDG  (cytosol)

8. Glycerol-ester acylhydrolase, EC 3.1.1.23, 3.1.1.79
   H2O + Glyceride => Carboxylic acid + H+ + Glycerol  (cytosol)

9. ATP:1,2-diacylglycerol 3-phosphotransferase, EC 2.7.1.107
   ATP + 1,2-Diacyl-sn-glycerol => ADP + 1,2-diacyl-sn-glycerol 3-phosphate  (cytosol)

10. 1,2-Diacyl-sn-glycerol acylhydrolase, EC 3.1.1.3, 3.1.1.79
   H2O + 1,2-Diacyl-sn-glycerol => Carboxylic acid + H+ + Glyceride  (cytosol)

11. UDPglucose:1,2-diacylglycerol 3-D-glucosyltransferase, EC 2.4.1.157
   UDP-glucose + 1,2-Diacyl-sn-glycerol <=> UDP + Glcbeta1->3acyl2Gro  (cytosol)

12. Diglucosyl diacylglycerol synthase, EC 2.4.1.-
   UDP-glucose + Glcbeta1->3acyl2Gro <=> UDP + Diglucosyl-diacylglycerol  (cytosol)

13. Phosphatidylglycerol:membrane-derived-oligosaccharide-D-glucose, EC 2.7.8.20
   Phosphatidylglycerol + Diglucosyl-diacylglycerol <=> 1,2-Diacyl-sn-glycerol + Glycerophosphoglycoglycerolipid  (cytosol)

14. UDP-sulfoquinovose:diacylglycerol alpha-D-sulfoquinovosyltransferase, EC 2.4.1.-
   UDP-6-sulfoquinovose + 1,2-Diacyl-sn-glycerol <=> UDP + SQDG  (cytosol)

Subsystem: Glycerolipid metabolism